Nonribosomal peptide structures - Bacillus cereus FRI-35
KEGG pathway bcer01054
Organism: Bacillus cereus FRI-35 (Prokaryotes > Bacteria > Bacilli > Bacillus)
Genes are placed on KEGG's reference pathway by orthology. The organism may not use every step.
Class: Metabolism > Metabolism of terpenoids and polyketides

Genes:
  BCK_06495: aspartate racemase [K01779; EC 5.1.1.13]
  BCK_21655: aspartate racemase [K01779; EC 5.1.1.13]

Compounds on the reference map, across all species:
L-Serine; Viomycin; Bleomycin B2; Microcystin LR; Gramicidin S; Pristinamycin IA; Mycosubtilin; Tyrocidine; Fengycin; Surfactin; Lichenysin D; Iturin A; Bacillomycin D; Syringomycin; Bacitracin A; Aminomalonyl-[acp]; Colibactin
